L-lysine biosynthesis I in Brevundimonas naejangsanensis
Subsystem of Brevundimonas-naejangsanensis (paromita98/RECONSTRUCTION-OF-GENOME-SCALE-METABOLIC-MODEL), a genome-scale metabolic model of Brevundimonas naejangsanensis. It holds 10 reactions and 8 genes.

1. ATP:L-aspartate 4-phosphotransferase (rxn00337_c0), EC 2.7.2.4
   ATP + L-Aspartate <=> ADP + 4-Phospho-L-aspartate  (cytosol)
   Genes: NZ_CP032707_1_1371172_1372407

2. L-Aspartate-4-semialdehyde:NADP+ oxidoreductase (phosphorylating) (rxn01643_c0), EC 1.2.1.11
   Phosphate + NADP + L-Aspartate4-semialdehyde <=> H+ + NADPH + 4-Phospho-L-aspartate  (cytosol)
   Genes: NZ_CP032707_1_1043961_1042936

3. L-Aspartate-4-semialdehyde hydro-lyase (adding pyruvate and cyclizing) (rxn01644_c0), EC 4.3.3.7, 4.2.1.52
   Pyruvate + L-Aspartate4-semialdehyde => H2O + H+ + (2S,4S)-4-Hydroxy-2,3,4,5-tetrahydrodipicolinate  (cytosol)
   Genes: NZ_CP032707_1_2590628_2591494

4. 2,3,4,5-Tetrahydrodipicolinate:NAD+ oxidoreductase (rxn02928_c0), EC 1.17.1.8, 1.3.1.26
   H+ + NADH + (2S,4S)-4-Hydroxy-2,3,4,5-tetrahydrodipicolinate => H2O + NAD + tetrahydrodipicolinate  (cytosol)

5. Succinyl-CoA:2,3,4,5-tetrahydropyridine-2,6-dicarboxylate N-succinyltransferase (rxn03031_c0), EC 2.3.1.117
   H2O + Succinyl-CoA + tetrahydrodipicolinate => CoA + N-Succinyl-L-2-amino-6-oxopimelate  (cytosol)
   Genes: NZ_CP032707_1_645011_645874

6. N-Succinyl-L-2,6-diaminoheptanedioate:2-oxoglutarate amino-transferase (rxn03087_c0), EC 2.6.1.17
   2-Oxoglutarate + N-Succinyl-L-2,6-diaminopimelate <=> L-Glutamate + N-Succinyl-L-2-amino-6-oxopimelate  (cytosol)
   Genes: NZ_CP032707_1_861577_860426

7. 2,3,4,5-Tetrahydrodipicolinate:NADP+ oxidoreductase (rxn02929_c0), EC 1.17.1.8, 1.3.1.26
   H+ + NADPH + (2S,4S)-4-Hydroxy-2,3,4,5-tetrahydrodipicolinate => H2O + NADP + tetrahydrodipicolinate  (cytosol)

8. N-Succinyl-LL-2,6-diaminoheptanedioate amidohydrolase (rxn01973_c0), EC 3.5.1.18
   H2O + N-Succinyl-L-2,6-diaminopimelate => Succinate + LL-2,6-Diaminopimelate  (cytosol)
   Genes: NZ_CP032707_1_868170_869321

9. LL-2,6-Diaminoheptanedioate 2-epimerase (rxn01974_c0), EC 5.1.1.7
   LL-2,6-Diaminopimelate <=> meso-2,6-Diaminopimelate  (cytosol)
   Genes: NZ_CP032707_1_1066511_1067392

10. meso-2,6-diaminoheptanedioate carboxy-lyase (L-lysine-forming) (rxn00313_c0), EC 4.1.1.20
   H+ + meso-2,6-Diaminopimelate => CO2 + L-Lysine  (cytosol)
   Genes: NZ_CP032707_1_1427648_1426398